L-phenylalanine degradation III in an organism or community that the file does not name
Subsystem of L_lactis_310 (DriesClose/Validation-PaRMMoSaHN), a genome-scale metabolic model of an organism or community that the file does not name. It holds 24 reactions and 9 genes.

1. L-Tryptophan:2-oxoglutarate aminotransferase (rxn00483_c0), EC 2.6.1.1, 2.6.1.57, 2.6.1.27
   2-Oxoglutarate + L-Tryptophan <-> L-Glutamate + Indolepyruvate  (cytosol)
   Genes: MAHDIM_00625 or MAHDIM_01400 or MAHDIM_10410

2. L-Phenylalanine:2-oxoglutarate aminotransferase (rxn00493_c0), EC 2.6.1.1, 2.6.1.57, 2.6.1.27
   2-Oxoglutarate + L-Phenylalanine <-> L-Glutamate + Phenylpyruvate  (cytosol)
   Genes: MAHDIM_00625 or MAHDIM_01400 or MAHDIM_10410

3. 5-Hydroxy-L-tryptophan:2-oxoglutarate aminotransferase (rxn01947_c0), EC 2.6.1.1, 2.6.1.57, 2.6.1.27
   2-Oxoglutarate + 5-Hydroxy-L-tryptophan <-> L-Glutamate + 5-Hydroxyindolepyruvate  (cytosol)
   Genes: MAHDIM_00625 or MAHDIM_01400 or MAHDIM_10410

4. L-phenylalanine:pyruvate aminotransferase (rxn00491_c0), EC 2.6.1.58
   Pyruvate + L-Phenylalanine <-> L-Alanine + Phenylpyruvate  (cytosol)

5. L-tyrosine:pyruvate aminotransferase (rxn16114_c0), EC 2.6.1.58
   Pyruvate + L-Tyrosine <-> L-Alanine + p-hydroxyphenylpyruvate  (cytosol)

6. phenylpyruvate carboxy-lyase (phenylacetaldehyde-forming) (rxn01003_c0), EC 4.1.1.43
   H+ + Phenylpyruvate -> CO2 + alpha-Tolualdehyde  (cytosol)
   Genes: MAHDIM_00665

7. Phenylethylalcohol:NAD+ oxidoreductase (rxn01902_c0), EC 1.1.1.1
   NAD + 2-phenylethanol <-> H+ + NADH + alpha-Tolualdehyde  (cytosol)
   Genes: MAHDIM_12250

8. 3-(indol-3-yl)pyruvate carboxy-lyase [(2-indol-3-yl)acetaldehyde-forming] (rxn01450_c0), EC 4.1.1.43
   H+ + Indolepyruvate -> CO2 + Indoleacetaldehyde  (cytosol)
   Genes: MAHDIM_00665

9. Ethanol:NAD+ oxidoreductase (rxn00543_c0), EC 1.1.1.1
   NAD + Ethanol <-> H+ + NADH + Acetaldehyde  (cytosol)
   Genes: MAHDIM_12250

10. Glycerol:NAD+ oxidoreductase (rxn00763_c0), EC 1.1.1.1
   NAD + Glycerol <-> H+ + NADH + D-Glyceraldehyde  (cytosol)
   Genes: MAHDIM_01965 or MAHDIM_02315 or MAHDIM_10890 or MAHDIM_12250

11. Retinol:NAD+ oxidoreductase (rxn01530_c0), EC 1.1.1.1
   NAD + Retinol <-> H+ + NADH + Retinal  (cytosol)
   Genes: MAHDIM_00735 or MAHDIM_12250

12. Propane-1,3-diol:NAD+ 1-oxidoreductase (rxn01710_c0), EC 1.1.1.1
   H+ + NADH + Propanal <-> NAD + Optal  (cytosol)
   Genes: MAHDIM_12250

13. 4-Hydroxyphenylethanol:NAD+ oxidoreductase (rxn02996_c0), EC 1.1.1.1
   NAD + Tyrosol <-> H+ + NADH + 4-Hydroxyphenylacetaldehyde  (cytosol)
   Genes: MAHDIM_12250

14. rxn03282 (rxn03282_c0), EC 1.1.1.1
   NAD + 5beta-Cholestane-3alpha,7alpha,26-triol <-> H+ + NADH + 3alpha,7alpha-Dihydroxy-5beta-cholestan-26-al  (cytosol)
   Genes: MAHDIM_12250

15. 3,4-Dihydroxyphenylethyleneglycol:NAD+ oxidoreductase (rxn03333_c0), EC 1.1.1.1
   NAD + 3,4-Dihydroxyphenylethyleneglycol <-> H+ + NADH + 3,4-Dihydroxymandelaldehyde  (cytosol)
   Genes: MAHDIM_12250

16. 3-Methylbutanol:NAD(P) oxidoreductase (rxn03955_c0), EC 1.1.1.1
   NAD + Isoamyl alcohol <-> H+ + NADH + 3-Methylbutanal  (cytosol)
   Genes: MAHDIM_12250

17. 1-hydroxymethylnaphthalene:NAD+ oxidoreductase (rxn04726_c0), EC 1.1.1.1
   NAD + 1-Naphthalenemethanol <-> H+ + NADH + 1-Naphthaldehyde  (cytosol)
   Genes: MAHDIM_12250

18. (2-naphthyl)methanol:NAD+ oxidoreductase (rxn04736_c0), EC 1.1.1.1
   NAD + (2-Naphthyl)methanol <-> H+ + NADH + 2-Naphthaldehyde  (cytosol)
   Genes: MAHDIM_12250

19. Trichloroethanol:NAD+ oxidoreductase (rxn04908_c0), EC 1.1.1.1
   H+ + NADH + Chloral hydrate -> H2O + NAD + Trichloroethanol  (cytosol)
   Genes: MAHDIM_12250

20. alcophosphamide:NAD+ oxidoreductase (rxn11809_c0), EC 1.1.1.1
   H+ + NADH + Aldophosphamide <-> NAD + Alcophosphamide  (cytosol)
   Genes: MAHDIM_12250

21. 2-phenyl-1,3-propanediol monocarbamate:NAD+ oxidoreductase (rxn11834_c0), EC 1.1.1.1
   NAD + 2-Phenyl-1,3-propanediol monocarbamate <-> H+ + NADH + 3-Carbamoyl-2-phenylpropionaldehyde  (cytosol)
   Genes: MAHDIM_12250

22. 4-hydroxy-5-phenyltetrahydro-1,3-oxazin-2-one:NAD+ oxidoreductase (rxn11838_c0), EC 1.1.1.1
   NAD + 4-Hydroxy-5-phenyltetrahydro-1,3-oxazin-2-one <-> H+ + NADH + 5-Phenyl-1,3-oxazinane-2,4-dione  (cytosol)
   Genes: MAHDIM_12250

23. trans-3-Chloro-2-propene-1-ol:NAD+ oxidoreductase (rxn14054_c0), EC 1.1.1.1
   NAD + trans-3-Chloro-2-propene-1-ol <-> H+ + NADH + 3-Chloroallyl aldehyde  (cytosol)
   Genes: MAHDIM_12250

24. cis-3-Chloro-2-propene-1-ol:NAD+ oxidoreductase (rxn14089_c0), EC 1.1.1.1
   NAD + cis-3-Chloro-2-propene-1-ol <-> H+ + NADH + cis-3-Chloroallyl aldehyde  (cytosol)
   Genes: MAHDIM_12250